Path2Models BMID000000140243: Glycine, serine and threonine metabolism
Organism: Legionella longbeachae serogroup 1 (strain NSW150)
24 reactions and 40 genes.
The model assigns no subsystems; reactions are grouped by the KEGG pathway of their KEGG reaction, so a group may be only a fragment of its pathway. Arrows are two-way because the pipeline did not curate directions.

1. L-serine hydro-lyase (adding homocysteine; L-cystathionine-forming), EC 4.2.1.22
   H2O + L-cystathionine dizwitterion ⇌ homocysteine zwitterion + L-serine  (intracellular)
   Genes: LLO_RS00420 [LLO_0076] or MetaCyc_GJAR_83_MONOMER
   KEGG R01290

2. O-phospho-L-serine phosphohydrolase, EC 3.1.3.2, 3.1.3.26, 3.1.3.3, 3.1.3.8
   H2O + O-phospho-L-serine ⇌ L-serine + phosphate  (intracellular)
   Genes: LLO_RS03755 [LLO_0727] or MetaCyc_GJAR_777_MONOMER
   KEGG R00582

3. 5,10-Methylenetetrahydrofolate:glycine hydroxymethyltransferase, EC 2.1.2.1
   (6R)-5,10-methylenetetrahydrofolate + H2O + glycine ⇌ L-serine + (6S)-5,6,7,8-tetrahydrofolate  (intracellular)
   Genes: glyA [LLO_0824] or LLO_RS08255 [LLO_1614] or gcvT [LLO_3293] or MetaCyc_GJAR_880_MONOMER or MetaCyc_GJAR_1732_MONOMER
   KEGG R00945

4. L-serine ammonia-lyase, EC 4.2.1.13, 4.3.1.15, 4.3.1.17, 4.3.1.19
   NH4(+) + pyruvate ⇌ L-serine  (intracellular)
   Genes: LLO_RS10520 [LLO_2065] or MetaCyc_GJAR_2207_MONOMER
   KEGG R00220

5. CDP-diacylglycerol:L-serine 3-phosphatidyltransferase, EC 2.7.8.8
   H(+) + CMP + 3-sn-phosphatidyl-L-serine ⇌ a CDP-diacylglycerol + L-serine  (intracellular)
   Genes: pssA [LLO_2713] or MetaCyc_GJAR_2916_MONOMER
   KEGG R01800

6. L-serine hydro-lyase [adding 1-C-(indol-3-yl)glycerol 3-phosphate; L-tryptophan and glyceraldehyde-3-phosphate-forming], EC 4.2.1.20
   H2O + D-glyceraldehyde 3-phosphate + L-tryptophan zwitterion ⇌ L-serine + (1S,2R)-1-C-(indol-3-yl)glycerol 3-phosphate(2-)  (intracellular)
   Genes: trpB [LLO_1173] or trpA [LLO_1174] or MetaCyc_GJAR_1253_MONOMER or MetaCyc_GJAR_1254_MONOMER
   KEGG R02722

7. L-serine hydro-lyase (adding hydrogen sulfide, L-cysteine-forming), EC 4.2.1.22, 4.4.1.1
   H2O + L-cysteine zwitterion ⇌ H(+) + L-serine + hydrogen sulfide  (intracellular)
   Genes: LLO_RS00420 [LLO_0076]
   KEGG R00891

8. L-Serine:glyoxylate aminotransferase, EC 2.6.1.45
   L-serine + glyoxylate ⇌ glycine + 3-hydroxypyruvate  (intracellular)
   Genes: glyA [LLO_0824] or LLO_RS08255 [LLO_1614]
   KEGG R00588

9. Acetyl-CoA:glycine C-acetyltransferase, EC 2.3.1.29, 2.3.1.37
   H(+) + CoA + L-2-amino-3-oxobutanoate ⇌ acetyl-CoA(4-) + glycine  (intracellular)
   Genes: LLO_RS04165 [LLO_0808] or MetaCyc_GJAR_863_MONOMER
   KEGG R00371

10. glycine:lipoylprotein oxidoreductase (decarboxylating and acceptor-aminomethylating), EC 1.4.4.2
   CO(2) + S(8)-aminomethyldihydrolipoylprotein ⇌ glycine + lipoylprotein  (intracellular)
   Genes: gcvPA [LLO_3295] or gcvPB [LLO_3297]
   KEGG R03425

11. dihydrolipoylprotein:NAD+ oxidoreductase, EC 1.8.1.4
   H(+) + NADH(2-) + lipoylprotein ⇌ dihydrolipoylprotein + NAD(+)  (intracellular)
   Genes: lpdA [LLO_1759]
   KEGG R03815

12. S-aminomethyldihydrolipoylprotein:(6S)-tetrahydrofolate aminomethyltransferase (ammonia-forming), EC 2.1.2.10
   NH4(+) + dihydrolipoylprotein + (6R)-5,10-methylenetetrahydrofolate ⇌ (6S)-5,6,7,8-tetrahydrofolate + S(8)-aminomethyldihydrolipoylprotein  (intracellular)
   Genes: gcvT [LLO_3293] or glyA [LLO_0824] or LLO_RS08255 [LLO_1614]
   KEGG R04125

13. 3-Phospho-D-glycerate:NAD+ 2-oxidoreductase, EC 1.1.1.95
   H(+) + NADH(2-) + 3-phospho-hydroxypyruvate ⇌ 3-phospho-D-glycerate + NAD(+)  (intracellular)
   Genes: LLO_RS03750 [LLO_0726] or LLO_RS15985 [LLO_3163] or MetaCyc_GJAR_916_MONOMER
   KEGG R01513

14. 2-Phospho-D-glycerate 2,3-phosphomutase, EC 5.4.2.1, 5.4.2.4
   3-phospho-D-glycerate ⇌ 2-phospho-D-glycerate  (intracellular)
   Genes: gpmI [LLO_2692] or LLO_RS15070 [LLO_2982] or LLO_RS16700 [LLO_3307] or MetaCyc_GJAR_3210_MONOMER or MetaCyc_GJAR_3552_MONOMER or MetaCyc_GJAR_2895_MONOMER
   KEGG R01518

15. D-Glycerate:NAD+ 2-oxidoreductase, EC 1.1.1.26, 1.1.1.29, 1.1.1.79, 1.1.1.81
   H(+) + NADH(2-) + 3-hydroxypyruvate ⇌ D-glycerate + NAD(+)  (intracellular)
   Genes: LLO_RS07290 [LLO_1420]
   KEGG R01388

16. D-Glycerate:NADP+ 2-oxidoreductase, EC 1.1.1.79, 1.1.1.81, 1.1.1.92
   H(+) + 3-hydroxypyruvate + NADPH ⇌ D-glycerate + NADP(+)  (intracellular)
   Genes: LLO_RS07290 [LLO_1420]
   KEGG R01392

17. L-Aspartate-4-semialdehyde:NADP+ oxidoreductase (phosphorylating), EC 1.2.1.11
   H(+) + 4-phosphonato-L-aspartic acid(2-) + NADPH ⇌ L-aspartate 4-semialdehyde + NADP(+) + phosphate  (intracellular)
   Genes: LLO_RS03015 [LLO_0582] or MetaCyc_GJAR_616_MONOMER
   KEGG R02291

18. L-homoserine:NADP+ oxidoreductase, EC 1.1.1.3
   H(+) + L-aspartate 4-semialdehyde + NADPH ⇌ L-homoserine zwitterion + NADP(+)  (intracellular)
   Genes: MetaCyc_GJAR_1178_MONOMER
   KEGG R01775

19. L-threonine:NAD+ oxidoreductase, EC 1.1.1.103
   2 H(+) + NADH(2-) + L-2-amino-3-oxobutanoate ⇌ L-threonine zwitterion + NAD(+)  (intracellular)
   Genes: tdh [LLO_0809] or MetaCyc_GJAR_864_MONOMER
   KEGG R01465

20. serine racemase, EC 5.1.1.10, 5.1.1.18
   L-serine ⇌ D-serine zwitterion  (intracellular)
   KEGG R00589

21. ATP:L-aspartate 4-phosphotransferase, EC 2.7.2.4
   ATP + L-aspartate(1-) ⇌ 4-phosphonato-L-aspartic acid(2-) + ADP  (intracellular)
   Genes: LLO_RS05635 [LLO_1101] or MetaCyc_GJAR_1178_MONOMER
   KEGG R00480

22. 3-Phosphoserine:2-oxoglutarate aminotransferase, EC 2.6.1.52
   2-oxoglutarate + O-phospho-L-serine ⇌ 3-phospho-hydroxypyruvate + L-glutamate  (intracellular)
   Genes: serC [LLO_1801] or MetaCyc_GJAR_1924_MONOMER
   KEGG R04173

23. L-cystathionine cysteine-lyase (deaminating; 2-oxobutanoate-forming), EC 4.4.1.1
   H2O + L-cystathionine dizwitterion ⇌ NH4(+) + 2-oxobutanoate + L-cysteine zwitterion  (intracellular)
   Genes: MetaCyc_GJAR_83_MONOMER
   KEGG R01001

24. aminoacetone:oxygen oxidoreductase(deaminating), EC 1.4.3.21, 1.4.3.4
   NH4(+) + hydrogen peroxide + methylglyoxal ⇌ ammonioacetone + H2O + dioxygen  (intracellular)
   KEGG R02529

Genes: gpmI, LLO_RS15070, LLO_RS16700, MetaCyc_GJAR_3210_MONOMER, MetaCyc_GJAR_3552_MONOMER, MetaCyc_GJAR_2895_MONOMER, LLO_RS03750, LLO_RS15985, MetaCyc_GJAR_916_MONOMER, LLO_RS07290, LLO_RS00420, MetaCyc_GJAR_83_MONOMER, LLO_RS05635, MetaCyc_GJAR_1178_MONOMER, serC, MetaCyc_GJAR_1924_MONOMER, LLO_RS03755, MetaCyc_GJAR_777_MONOMER, glyA, LLO_RS08255, gcvT, MetaCyc_GJAR_880_MONOMER, MetaCyc_GJAR_1732_MONOMER, tdh, MetaCyc_GJAR_864_MONOMER, LLO_RS04165, MetaCyc_GJAR_863_MONOMER, LLO_RS03015, MetaCyc_GJAR_616_MONOMER, LLO_RS10520, MetaCyc_GJAR_2207_MONOMER, gcvPA, gcvPB, lpdA, pssA, MetaCyc_GJAR_2916_MONOMER, trpB, trpA, MetaCyc_GJAR_1253_MONOMER, MetaCyc_GJAR_1254_MONOMER